SRR9220658.asm1 (Gibbons-Lab/2021_microbiome_course_data): Lysine biosynthesis
Organism: an organism or community that the file does not name
7 reactions and 5 genes.
The model file names no subsystems; reactions are grouped by the subsystem or pathway that their identifiers have in BiGG, VMH, KEGG or MetaCyc, so a group may be only a fragment of its pathway.

1. Dihydrodipicolinate reductase (NADH) reversible (DHDPRx_r), EC 1.3.1.26
   2,3-Dihydrodipicolinate + H+ + NADH => NAD+ + 2,3,4,5-Tetrahydrodipicolinate  (cytosol)
   Genes: k141_168_197
   MetaNetX MNXR134417

2. L-2,3,4,5-tetrahydrodipicolinate N2-acetyltransferase (THPAT), EC 2.3.1.-, 2.3.1.89
   Acetyl-CoA + H2O + 2,3,4,5-Tetrahydrodipicolinate <=> CoA + N-Acetyl-L-2-amino-6-oxopimelate  (cytosol)
   Genes: k141_203_145
   Rhea 13085, 13086; KEGG R04364; MetaNetX MNXR95864

3. E N-acetyl-L,L-diaminopimelate aminotransferase (ADAPAT), EC 2.6.1.-
   L-Glutamate + N-Acetyl-L-2-amino-6-oxopimelate <=> 2-Oxoglutarate + N6-Acetyl-LL-2,6-diaminoheptanedioate  (cytosol)
   Genes: k141_63_192
   Rhea 25315, 25316; KEGG R04467; MetaNetX MNXR95434

4. AACT
   Acetyl-CoA + 2-Oxoglutarate + H2O + 2 H+ <=> CoA + 2 Hydroxybutane 1 2 4 tricarboxylate C7H7O7  (cytosol)
   Genes: k141_168_241

5. HCITI
   2 Hydroxybutane 1 2 4 tricarboxylate C7H7O7 <=> Homoisocitrate C7H7O7  (cytosol)

6. HICITD
   Homoisocitrate C7H7O7 + NAD+ <=> 2 Oxoadipate + CO2 + 3 H+ + NADH  (cytosol)
   Genes: k141_168_241

7. N-acetyl-L,L-diaminopimelate deacetylase (DAPDA), EC 3.5.1.47
   H2O + N6-Acetyl-LL-2,6-diaminoheptanedioate <=> LL-2,6-Diaminoheptanedioate + Acetate  (cytosol)
   Genes: k141_27_75
   Rhea 20405, 20406; KEGG R02733; MetaNetX MNXR97140

Genes: k141_168_241, k141_63_192, k141_27_75, k141_168_197, k141_203_145